# Homologous recombination - Methylorubrum extorquens AM1
KEGG pathway mea03440
Organism: Methylorubrum extorquens AM1 (Prokaryotes > Bacteria > Alphaproteobacteria > Methylorubrum)
The steps and any description are KEGG's general ones. This genome's genes are matched to them by orthology.
Class: Genetic Information Processing > Replication and repair

Genes
- recJ (Mex_1p2959): putative single-strand DNA-specific exonuclease RecJ [K07462; EC 3.1.-.-]
- Mex_2p0507: Single-stranded-DNA-specific exonuclease protein [K07462; EC 3.1.-.-]
- ssb (Mex_1p2238): Single-stranded DNA-binding protein [K03111]
- recF (Mex_1p0003): putative RecF protein [K03629]
- recO (Mex_1p0821): DNA repair protein RecO [K03584]
- recR (Mex_1p1532): recombination protein recR [K06187]
- recA (Mex_1p2721): DNA strand exchange and recombination protein with protease and nuclease activity [K03553]
- polA (Mex_1p2436): DNA polymerase I [K02335; EC 2.7.7.7]
- ruvA (Mex_1p0739): Holliday junction ATP-dependent DNA helicase ruvA [K03550]
- ruvB (Mex_1p5225): Holliday junction ATP-dependent DNA helicase [K03551; EC 5.6.2.4]
- ruvB (Mex_2p0995): ATP-dependent DNA helicase, component of RuvABC resolvasome [K03551; EC 5.6.2.4]
- ruvC (Mex_1p0737): RuvC; Holliday junction nuclease [K01159; EC 3.1.21.10]
- recG (Mex_1p4550): DNA helicase, ATP-dependent resolution of Holliday junctions, branch migration [K03655; EC 5.6.2.4]
- recD (Mex_1p0008): Helicase [K03581; EC 3.1.11.5]
- Mex_2p0511: putative Helicase, RecD/TraA family [K03581; EC 3.1.11.5]
- Mex_2p0584: putative Helicase, RecD/TraA family [K03581; EC 3.1.11.5]
- dnaE (Mex_1p0816): DNA polymerase III, alpha subunit [K02337; EC 2.7.7.7]
- Mex_2p0727: DNA polymerase III, alpha subunit [K02337; EC 2.7.7.7]
- dnaN (Mex_1p0002): DNA polymerase III, beta-subunit [K02338; EC 2.7.7.7]
- dnaX (Mex_1p1794): DNA polymerase III, tau and gamma subunits [K02343; EC 2.7.7.7]
- Mex_1p1478: putative DNA polymerase III, delta subunit, holA [K02340; EC 2.7.7.7]
- holB (Mex_1p4581): DNA polymerase III, delta prime subunit [K02341; EC 2.7.7.7]
- Mex_1p0217: hypothetical protein, putative exonuclease domain [K02342; EC 2.7.7.7]
- dnaQ (Mex_1p1378): DNA polymerase III epsilon subunit [K02342; EC 2.7.7.7]
- Mex_2p0510: putative Exonuclease [K02342; EC 2.7.7.7]
- dnaQ (Mex_2p0720): DNA polymerase III epsilon subunit [K02342; EC 2.7.7.7]
- Mex_1p5105: conserved hypothetical protein [K02339; EC 2.7.7.7]
- priA (Mex_1p1178): Primosome factor N' (replication factor Y) [K04066; EC 5.6.2.4]
